One subsystem of AGORA2 Escherichia coli MP021017 6, a genome-scale metabolic model of Escherichia coli MP021017 6, version 2.01: 1152 reactions (part 5 of 5).

933. Glucuronate transport in via proton symport SKF 104557 Carbamyl Glucuronide, periplasmatic
   H+ [periplasm] + SKF 104557 Carbamyl Glucuronide [periplasm] -> H+ [cytosol] + SKF 104557 Carbamyl Glucuronide [cytosol]

934. beta-glucuronidase reaction product export SKF 104557  (N-Despropyl Ropinirole), periplasmatic
   SKF 104557 (N-Despropyl Ropinirole) [cytosol] -> SKF 104557 (N-Despropyl Ropinirole) [periplasm]

935. SKF 104557  (N-Despropyl Ropinirole) diffusion extracellular to periplasm
   SKF 104557 (N-Despropyl Ropinirole) [extracellular space] <-> SKF 104557 (N-Despropyl Ropinirole) [periplasm]

936. SKF 96990 Glucuronide diffusion extracellular to periplasm
   SKF 96990 Glucuronide [extracellular space] <-> SKF 96990 Glucuronide [periplasm]

937. Glucuronate transport in via proton symport SKF 96990 Glucuronide, periplasmatic
   H+ [periplasm] + SKF 96990 Glucuronide [periplasm] -> H+ [cytosol] + SKF 96990 Glucuronide [cytosol]

938. beta-glucuronidase reaction product export SKF 96990, periplasmatic
   SKF 96990 [cytosol] -> SKF 96990 [periplasm]

939. SKF 96990 diffusion extracellular to periplasm
   SKF 96990 [extracellular space] <-> SKF 96990 [periplasm]

940. SKF 89124 Glucuronide diffusion extracellular to periplasm
   SKF 89124 Glucuronide [extracellular space] <-> SKF 89124 Glucuronide [periplasm]

941. Glucuronate transport in via proton symport SKF 89124 Glucuronide, periplasmatic
   H+ [periplasm] + SKF 89124 Glucuronide [periplasm] -> H+ [cytosol] + SKF 89124 Glucuronide [cytosol]

942. beta-glucuronidase reaction product export Hydroxy Ropinirole, periplasmatic
   Hydroxy Ropinirole [cytosol] -> Hydroxy Ropinirole [periplasm]

943. Hydroxy Ropinirole diffusion extracellular to periplasm
   Hydroxy Ropinirole [extracellular space] <-> Hydroxy Ropinirole [periplasm]

944. rosuvastatin-glucuronide diffusion extracellular to periplasm
   rosuvastatin-glucuronide [extracellular space] <-> rosuvastatin-glucuronide [periplasm]

945. Glucuronate transport in via proton symport rosuvastatin-glucuronide, periplasmatic
   H+ [periplasm] + rosuvastatin-glucuronide [periplasm] -> H+ [cytosol] + rosuvastatin-glucuronide [cytosol]

946. beta-glucuronidase reaction product export rosuvastatin, periplasmatic
   rosuvastatin [cytosol] -> rosuvastatin [periplasm]

947. rosuvastatin diffusion extracellular to periplasm
   rosuvastatin [extracellular space] <-> rosuvastatin [periplasm]

948. R-6-Hydroxywarfarin Glucuronate diffusion extracellular to periplasm
   R-6-Hydroxywarfarin Glucuronate [extracellular space] <-> R-6-Hydroxywarfarin Glucuronate [periplasm]

949. Glucuronate transport in via proton symport R-6-Hydroxywarfarin Glucuronate, periplasmatic
   R-6-Hydroxywarfarin Glucuronate [periplasm] + H+ [periplasm] -> R-6-Hydroxywarfarin Glucuronate [cytosol] + H+ [cytosol]

950. beta-glucuronidase reaction product export R-6-Hydroxywarfarin, periplasmatic
   R-6-Hydroxywarfarin [cytosol] -> R-6-Hydroxywarfarin [periplasm]

951. R-6-Hydroxywarfarin diffusion extracellular to periplasm
   R-6-Hydroxywarfarin [extracellular space] <-> R-6-Hydroxywarfarin [periplasm]

952. R-7-Hydroxy Warfarin Glucuronate diffusion extracellular to periplasm
   R-7-Hydroxy Warfarin Glucuronate [extracellular space] <-> R-7-Hydroxy Warfarin Glucuronate [periplasm]

953. Glucuronate transport in via proton symport R-7-Hydroxy Warfarin Glucuronate, periplasmatic
   R-7-Hydroxy Warfarin Glucuronate [periplasm] + H+ [periplasm] -> R-7-Hydroxy Warfarin Glucuronate [cytosol] + H+ [cytosol]

954. beta-glucuronidase reaction product export R-7-Hydroxywarfarin, periplasmatic
   R-7-Hydroxywarfarin [cytosol] -> R-7-Hydroxywarfarin [periplasm]

955. R-7-Hydroxywarfarin diffusion extracellular to periplasm
   R-7-Hydroxywarfarin [extracellular space] <-> R-7-Hydroxywarfarin [periplasm]

956. R-8-Hydroxywarfarin Glucuronate diffusion extracellular to periplasm
   R-8-Hydroxywarfarin Glucuronate [extracellular space] <-> R-8-Hydroxywarfarin Glucuronate [periplasm]

957. Glucuronate transport in via proton symport R-8-Hydroxywarfarin Glucuronate, periplasmatic
   R-8-Hydroxywarfarin Glucuronate [periplasm] + H+ [periplasm] -> R-8-Hydroxywarfarin Glucuronate [cytosol] + H+ [cytosol]

958. beta-glucuronidase reaction product export R-8-Hydroxywarfarin, periplasmatic
   R-8-Hydroxywarfarin [cytosol] -> R-8-Hydroxywarfarin [periplasm]

959. R-8-Hydroxywarfarin diffusion extracellular to periplasm
   R-8-Hydroxywarfarin [extracellular space] <-> R-8-Hydroxywarfarin [periplasm]

960. Salicin diffusion extracellular to periplasm
   Salicin [extracellular space] <-> Salicin [periplasm]

961. salicin transport via PEP:Pyr PTS, periplasmatic
   Phosphoenolpyruvate [cytosol] + Salicin [periplasm] -> Pyruvate [cytosol] + Salicin 6-phosphate [cytosol]

962. D-glucitol diffusion extracellular to periplasm
   D-glucitol [extracellular space] <-> D-glucitol [periplasm]

963. D sorbitol transport via PEPPyr PTS, periplasmatic
   Phosphoenolpyruvate [cytosol] + D-glucitol [periplasm] -> Pyruvate [cytosol] + D-Sorbitol 6-phosphate [cytosol]

964. beta-glucuronidase reaction product export Sb-611855 (Intermediate Of M3), periplasmatic
   Sb-611855 (Intermediate Of M3) [cytosol] -> Sb-611855 (Intermediate Of M3) [periplasm]

965. Sb-611855 (Intermediate Of M3) diffusion extracellular to periplasm
   Sb-611855 (Intermediate Of M3) [extracellular space] <-> Sb-611855 (Intermediate Of M3) [periplasm]

966. beta-glucuronidase reaction product export Sb_Y (Intermediate Of M4), periplasmatic
   Sb_Y (Intermediate Of M4) [cytosol] -> Sb_Y (Intermediate Of M4) [periplasm]

967. Sb_Y (Intermediate Of M4) diffusion extracellular to periplasm
   Sb_Y (Intermediate Of M4) [extracellular space] <-> Sb_Y (Intermediate Of M4) [periplasm]

968. SCH 488128 diffusion extracellular to periplasm
   SCH 488128 [extracellular space] <-> SCH 488128 [periplasm]

969. Glucuronate transport in via proton symport SCH 488128, periplasmatic
   H+ [periplasm] + SCH 488128 [periplasm] -> H+ [cytosol] + SCH 488128 [cytosol]

970. SCH 57871 Glucuronide diffusion extracellular to periplasm
   SCH 57871 Glucuronide [extracellular space] <-> SCH 57871 Glucuronide [periplasm]

971. Glucuronate transport in via proton symport SCH 57871 Glucuronide, periplasmatic
   H+ [periplasm] + SCH 57871 Glucuronide [periplasm] -> H+ [cytosol] + SCH 57871 Glucuronide [cytosol]

972. beta-glucuronidase reaction product export SCH 57871, periplasmatic
   SCH 57871 [cytosol] -> SCH 57871 [periplasm]

973. SCH 57871 diffusion extracellular to periplasm
   SCH 57871 [extracellular space] <-> SCH 57871 [periplasm]

974. selenite diffusion extracellular to periplasm
   selenite [extracellular space] <-> selenite [periplasm]

975. selenate diffusion extracellular to periplasm
   selenate [extracellular space] <-> selenate [periplasm]

976. D-serine diffusion extracellular to periplasm
   D-serine [extracellular space] <-> D-serine [periplasm]

977. d_Serine transport via proton symport, periplasmatic
   H+ [periplasm] + D-serine [periplasm] <-> H+ [cytosol] + D-serine [cytosol]

978. L-serine diffusion extracellular to periplasm
   L-serine [extracellular space] <-> L-serine [periplasm]

979. Major Facilitator (Mfs) Tcdb:2.A.18.8.1, periplasmatic
   H+ [periplasm] + L-serine [periplasm] -> H+ [cytosol] + L-serine [cytosol]

980. Major Facilitator (Mfs) Tcdb:2.A.1.44.1, periplasmatic
   L-serine [periplasm] <-> L-serine [cytosol]

981. Nw 1689 Acyl Glucuronide diffusion extracellular to periplasm
   Nw 1689 Acyl Glucuronide [extracellular space] <-> Nw 1689 Acyl Glucuronide [periplasm]

982. Glucuronate transport in via proton symport Nw 1689 Acyl Glucuronide, periplasmatic
   H+ [periplasm] + Nw 1689 Acyl Glucuronide [periplasm] -> H+ [cytosol] + Nw 1689 Acyl Glucuronide [cytosol]

983. beta-glucuronidase reaction product export Nw 1689 (N-Dealkylated Safinamide), periplasmatic
   Nw 1689 (N-Dealkylated Safinamide) [cytosol] -> Nw 1689 (N-Dealkylated Safinamide) [periplasm]

984. Nw 1689 (N-Dealkylated Safinamide) diffusion extracellular to periplasm
   Nw 1689 (N-Dealkylated Safinamide) [extracellular space] <-> Nw 1689 (N-Dealkylated Safinamide) [periplasm]

985. Sulfathiazole Glucuronide diffusion extracellular to periplasm
   Sulfathiazole Glucuronide [extracellular space] <-> Sulfathiazole Glucuronide [periplasm]

986. Glucuronate transport in via proton symport Sulfathiazole Glucuronide, periplasmatic
   H+ [periplasm] + Sulfathiazole Glucuronide [periplasm] -> H+ [cytosol] + Sulfathiazole Glucuronide [cytosol]

987. beta-glucuronidase reaction product export Sulfathiazole, periplasmatic
   Sulfathiazole [cytosol] -> Sulfathiazole [periplasm]

988. Sulfathiazole diffusion extracellular to periplasm
   Sulfathiazole [extracellular space] <-> Sulfathiazole [periplasm]

989. Siroheme diffusion extracellular to periplasm
   Siroheme [extracellular space] <-> Siroheme [periplasm]

990. Siroheme transport via ABC system, periplasmatic
   ATP [cytosol] + H2O [cytosol] + Siroheme [periplasm] -> ADP [cytosol] + H+ [cytosol] + phosphate [cytosol] + Siroheme [cytosol]

991. simvastatin-acyl-glucuronide diffusion extracellular to periplasm
   simvastatin-acyl-glucuronide [extracellular space] <-> simvastatin-acyl-glucuronide [periplasm]

992. Glucuronate transport in via proton symport simvastatin-acyl-glucuronide, periplasmatic
   H+ [periplasm] + simvastatin-acyl-glucuronide [periplasm] -> H+ [cytosol] + simvastatin-acyl-glucuronide [cytosol]

993. 2-Sulfamoylacetylphenol Glucuronide diffusion extracellular to periplasm
   2-Sulfamoylacetylphenol Glucuronide [extracellular space] <-> 2-Sulfamoylacetylphenol Glucuronide [periplasm]

994. Glucuronate transport in via proton symport 2-Sulfamoylacetylphenol Glucuronide, periplasmatic
   H+ [periplasm] + 2-Sulfamoylacetylphenol Glucuronide [periplasm] -> H+ [cytosol] + 2-Sulfamoylacetylphenol Glucuronide [cytosol]

995. beta-glucuronidase reaction product export 2-Sulfamoylacetylphenol, periplasmatic
   2-Sulfamoylacetylphenol [cytosol] -> 2-Sulfamoylacetylphenol [periplasm]

996. 2-Sulfamoylacetylphenol diffusion extracellular to periplasm
   2-Sulfamoylacetylphenol [extracellular space] <-> 2-Sulfamoylacetylphenol [periplasm]

997. beta-glucuronidase reaction product export simvastatin dihydroxy acid form, periplasmatic
   simvastatin dihydroxy acid form [cytosol] -> simvastatin dihydroxy acid form [periplasm]

998. simvastatin dihydroxy acid form diffusion extracellular to periplasm
   simvastatin dihydroxy acid form [extracellular space] <-> simvastatin dihydroxy acid form [periplasm]

999. SN38 glucuronide diffusion extracellular to periplasm
   SN38 glucuronide [extracellular space] <-> SN38 glucuronide [periplasm]

1000. Glucuronate transport in via proton symport SN38 glucuronide, periplasmatic
   H+ [periplasm] + SN38 glucuronide [periplasm] -> H+ [cytosol] + SN38 glucuronide [cytosol]

1001. beta-glucuronidase reaction product export SN-38 (active metabolite of irinotecan), periplasmatic
   SN-38 [cytosol] -> SN-38 [periplasm]

1002. SN-38 diffusion extracellular to periplasm
   SN-38 [extracellular space] <-> SN-38 [periplasm]

1003. sulfate diffusion extracellular to periplasm
   sulfate [extracellular space] <-> sulfate [periplasm]

1004. sulfate transport in via proton symport, periplasmatic
   H+ [periplasm] + sulfate [periplasm] <-> H+ [cytosol] + sulfate [cytosol]

1005. sulfate transport via ABC system, periplasmatic, EC 3.6.3.25
   ATP [cytosol] + H2O [cytosol] + sulfate [periplasm] -> ADP [cytosol] + H+ [cytosol] + phosphate [cytosol] + sulfate [cytosol]

1006. Spermidine diffusion extracellular to periplasm
   Spermidine [extracellular space] <-> Spermidine [periplasm]

1007. spermidine transport via ABC system, periplasmatic, EC 3.6.3.31
   ATP [cytosol] + H2O [cytosol] + Spermidine [periplasm] -> ADP [cytosol] + H+ [cytosol] + phosphate [cytosol] + Spermidine [cytosol]

1008. Sulfinpyrazone Glucuronide diffusion extracellular to periplasm
   Sulfinpyrazone Glucuronide [extracellular space] <-> Sulfinpyrazone Glucuronide [periplasm]

1009. Glucuronate transport in via proton symport Sulfinpyrazone Glucuronide, periplasmatic
   H+ [periplasm] + Sulfinpyrazone Glucuronide [periplasm] -> H+ [cytosol] + Sulfinpyrazone Glucuronide [cytosol]

1010. Sulfinpyrazone Sulfone Glucuronide diffusion extracellular to periplasm
   Sulfinpyrazone Sulfone Glucuronide [extracellular space] <-> Sulfinpyrazone Sulfone Glucuronide [periplasm]

1011. Glucuronate transport in via proton symport Sulfinpyrazone Sulfone Glucuronide, periplasmatic
   H+ [periplasm] + Sulfinpyrazone Sulfone Glucuronide [periplasm] -> H+ [cytosol] + Sulfinpyrazone Sulfone Glucuronide [cytosol]

1012. beta-glucuronidase reaction product export Sulfinpyrazone Sulfone, periplasmatic
   Sulfinpyrazone Sulfone [cytosol] -> Sulfinpyrazone Sulfone [periplasm]

1013. Sulfinpyrazone Sulfone diffusion extracellular to periplasm
   Sulfinpyrazone Sulfone [extracellular space] <-> Sulfinpyrazone Sulfone [periplasm]

1014. beta-glucuronidase reaction product export Sulfinpyrazone, periplasmatic
   Sulfinpyrazone [cytosol] -> Sulfinpyrazone [periplasm]

1015. Sulfinpyrazone diffusion extracellular to periplasm
   Sulfinpyrazone [extracellular space] <-> Sulfinpyrazone [periplasm]

1016. Sitagliptin M3 (Ether Glucuronide Conjugate Of A Hydroxylated Derivative) diffusion extracellular to periplasm
   Sitagliptin M3 (Ether Glucuronide Conjugate Of A Hydroxylated Derivative) [extracellular space] <-> Sitagliptin M3 (Ether Glucuronide Conjugate Of A Hydroxylated Derivative) [periplasm]

1017. Glucuronate transport in via proton symport Sitagliptin M3 (Ether Glucuronide Conjugate Of A Hydroxylated Derivative), periplasm... <Preview truncated at 128 characters>
   H+ [periplasm] + Sitagliptin M3 (Ether Glucuronide Conjugate Of A Hydroxylated Derivative) [periplasm] -> H+ [cytosol] + Sitagliptin M3 (Ether Glucuronide Conjugate Of A Hydroxylated Derivative) [cytosol]

1018. Sitagliptin M4 (N-Carbomyl Glucuronide Conjugate) diffusion extracellular to periplasm
   Sitagliptin M4 (N-Carbomyl Glucuronide Conjugate) [extracellular space] <-> Sitagliptin M4 (N-Carbomyl Glucuronide Conjugate) [periplasm]

1019. Glucuronate transport in via proton symport Sitagliptin M4 (N-Carbomyl Glucuronide Conjugate), periplasmatic
   H+ [periplasm] + Sitagliptin M4 (N-Carbomyl Glucuronide Conjugate) [periplasm] -> H+ [cytosol] + Sitagliptin M4 (N-Carbomyl Glucuronide Conjugate) [cytosol]

1020. beta-glucuronidase reaction product export Sitagliptin, periplasmatic
   Sitagliptin [cytosol] -> Sitagliptin [periplasm]

1021. Sitagliptin diffusion extracellular to periplasm
   Sitagliptin [extracellular space] <-> Sitagliptin [periplasm]

1022. Stachyose diffusion extracellular to periplasm
   Stachyose [extracellular space] <-> Stachyose [periplasm]

1023. stachyose transport via ABC system (import), periplasmatic
   ATP [cytosol] + H2O [cytosol] + Stachyose [periplasm] -> ADP [cytosol] + H+ [cytosol] + phosphate [cytosol] + Stachyose [cytosol]

1024. Sucrose diffusion extracellular to periplasm
   Sucrose [extracellular space] <-> Sucrose [periplasm]

1025. sucrose transport via PEP:Pyr PTS, periplasmatic
   Phosphoenolpyruvate [cytosol] + Sucrose [periplasm] -> Pyruvate [cytosol] + Sucrose 6-phosphate [cytosol]

1026. sulfoacetate diffusion extracellular to periplasm
   sulfoacetate [extracellular space] <-> sulfoacetate [periplasm]

1027. sulfoacetate transport via ABC system, periplasmatic
   ATP [cytosol] + H2O [cytosol] + sulfoacetate [periplasm] -> ADP [cytosol] + H+ [cytosol] + phosphate [cytosol] + sulfoacetate [cytosol]

1028. S-4-Hydroxywarfarin Glucuronate diffusion extracellular to periplasm
   S-4-Hydroxywarfarin Glucuronate [extracellular space] <-> S-4-Hydroxywarfarin Glucuronate [periplasm]

1029. Glucuronate transport in via proton symport S-4-Hydroxywarfarin Glucuronate, periplasmatic
   S-4-Hydroxywarfarin Glucuronate [periplasm] + H+ [periplasm] -> S-4-Hydroxywarfarin Glucuronate [cytosol] + H+ [cytosol]

1030. beta-glucuronidase reaction product export S-4-Hydroxywarfarin, periplasmatic
   S-4-Hydroxywarfarin [cytosol] -> S-4-Hydroxywarfarin [periplasm]

1031. S-4-Hydroxywarfarin diffusion extracellular to periplasm
   S-4-Hydroxywarfarin [extracellular space] <-> S-4-Hydroxywarfarin [periplasm]

1032. S-6-Hydroxywarfarin Glucuronate diffusion extracellular to periplasm
   S-6-Hydroxywarfarin Glucuronate [extracellular space] <-> S-6-Hydroxywarfarin Glucuronate [periplasm]

1033. Glucuronate transport in via proton symport S-6-Hydroxywarfarin Glucuronate, periplasmatic
   S-6-Hydroxywarfarin Glucuronate [periplasm] + H+ [periplasm] -> S-6-Hydroxywarfarin Glucuronate [cytosol] + H+ [cytosol]

1034. beta-glucuronidase reaction product export S-6-Hydroxywarfarin, periplasmatic
   S-6-Hydroxywarfarin [cytosol] -> S-6-Hydroxywarfarin [periplasm]

1035. S-6-Hydroxywarfarin diffusion extracellular to periplasm
   S-6-Hydroxywarfarin [extracellular space] <-> S-6-Hydroxywarfarin [periplasm]

1036. D-Tagaturonate diffusion extracellular to periplasm
   D-Tagaturonate [extracellular space] <-> D-Tagaturonate [periplasm]

1037. D-Tagaturonate transport via ABC system, periplasmatic
   ATP [cytosol] + H2O [cytosol] + D-Tagaturonate [periplasm] -> ADP [cytosol] + H+ [cytosol] + phosphate [cytosol] + D-Tagaturonate [cytosol]

1038. N-(2-Methyl-3-Chlorophenyl)-Anthranilic Acid diffusion extracellular to periplasm
   N-(2-Methyl-3-Chlorophenyl)-Anthranilic Acid [extracellular space] <-> N-(2-Methyl-3-Chlorophenyl)-Anthranilic Acid [periplasm]

1039. Glucuronate transport in via proton symport N-(2-Methyl-3-Chlorophenyl)-Anthranilic Acid, periplasmatic
   H+ [periplasm] + N-(2-Methyl-3-Chlorophenyl)-Anthranilic Acid [periplasm] -> H+ [cytosol] + N-(2-Methyl-3-Chlorophenyl)-Anthranilic Acid [cytosol]

1040. Taurine diffusion extracellular to periplasm
   Taurine [extracellular space] <-> Taurine [periplasm]

1041. taurine transport via ABC system, periplasmatic, EC 3.6.3.36
   ATP [cytosol] + H2O [cytosol] + Taurine [periplasm] -> ADP [cytosol] + H+ [cytosol] + phosphate [cytosol] + Taurine [cytosol]

1042. Taurocholate diffusion extracellular to periplasm
   taurocholate [extracellular space] <-> taurocholate [periplasm]

1043. taurochenodeoxycholate diffusion extracellular to periplasm
   taurochenodeoxycholate [extracellular space] <-> taurochenodeoxycholate [periplasm]

1044. Taurodeoxycholic acid diffusion extracellular to periplasm
   Taurodeoxycholic acid [extracellular space] <-> Taurodeoxycholic acid [periplasm]

1045. Troglitazone Glucuronide diffusion extracellular to periplasm
   Troglitazone Glucuronide [extracellular space] <-> Troglitazone Glucuronide [periplasm]

1046. Glucuronate transport in via proton symport Troglitazone Glucuronide, periplasmatic
   H+ [periplasm] + Troglitazone Glucuronide [periplasm] -> H+ [cytosol] + Troglitazone Glucuronide [cytosol]

1047. beta-glucuronidase reaction product export Troglitazone, periplasmatic
   Troglitazone [cytosol] -> Troglitazone [periplasm]

1048. Troglitazone diffusion extracellular to periplasm
   Troglitazone [extracellular space] <-> Troglitazone [periplasm]

1049. Tetrahydrofolate secretion, periplasmatic
   5,6,7,8-Tetrahydrofolate [cytosol] -> 5,6,7,8-Tetrahydrofolate [periplasm]

1050. 5,6,7,8-Tetrahydrofolate diffusion extracellular to periplasm
   5,6,7,8-Tetrahydrofolate [extracellular space] <-> 5,6,7,8-Tetrahydrofolate [periplasm]

1051. Thiamin diffusion extracellular to periplasm
   Thiamin [extracellular space] <-> Thiamin [periplasm]

1052. thiamine transport via ABC system, periplasmatic
   ATP [cytosol] + H2O [cytosol] + Thiamin [periplasm] -> ADP [cytosol] + H+ [cytosol] + phosphate [cytosol] + Thiamin [cytosol]

1053. Thiamine export via diffusion, periplasmatic
   Thiamin [cytosol] -> Thiamin [periplasm]

1054. L-threonine diffusion extracellular to periplasm
   L-threonine [extracellular space] <-> L-threonine [periplasm]

1055. L-threonine reversible transport via proton symport, periplasmatic
   H+ [periplasm] + L-threonine [periplasm] <-> H+ [cytosol] + L-threonine [cytosol]

1056. beta-glucuronidase reaction product export thiomethyl-sulphoxide-conjugate-acetaminophen, periplasmatic
   thiomethyl-sulphoxide-conjugate-acetaminophen [cytosol] -> thiomethyl-sulphoxide-conjugate-acetaminophen [periplasm]

1057. thiomethyl-sulphoxide-conjugate-acetaminophen diffusion extracellular to periplasm
   thiomethyl-sulphoxide-conjugate-acetaminophen [extracellular space] <-> thiomethyl-sulphoxide-conjugate-acetaminophen [periplasm]

1058. Thymidine diffusion extracellular to periplasm
   Thymidine [extracellular space] <-> Thymidine [periplasm]

1059. Thymidine Transport in via Proton Symport Reversible, periplasmatic
   H+ [periplasm] + Thymidine [periplasm] <-> H+ [cytosol] + Thymidine [cytosol]

1060. Thymidine Transport in via Sodium Symport, periplasmatic
   Sodium [periplasm] + Thymidine [periplasm] -> Sodium [cytosol] + Thymidine [cytosol]

1061. beta-glucuronidase reaction product export Tolfenamic Acid 1A, periplasmatic
   Tolfenamic Acid 1A [cytosol] -> Tolfenamic Acid 1A [periplasm]

1062. Tolfenamic Acid 1A diffusion extracellular to periplasm
   Tolfenamic Acid 1A [extracellular space] <-> Tolfenamic Acid 1A [periplasm]

1063. beta-glucuronidase reaction product export Tolfenamic Acid 1B, periplasmatic
   Tolfenamic Acid 1B [cytosol] -> Tolfenamic Acid 1B [periplasm]

1064. Tolfenamic Acid 1B diffusion extracellular to periplasm
   Tolfenamic Acid 1B [extracellular space] <-> Tolfenamic Acid 1B [periplasm]

1065. beta-glucuronidase reaction product export Tolfenamic Acid 1X, periplasmatic
   Tolfenamic Acid 1X [cytosol] -> Tolfenamic Acid 1X [periplasm]

1066. Tolfenamic Acid 1X diffusion extracellular to periplasm
   Tolfenamic Acid 1X [extracellular space] <-> Tolfenamic Acid 1X [periplasm]

1067. beta-glucuronidase reaction product export Tolfenamic Acid 2A, periplasmatic
   Tolfenamic Acid 2A [cytosol] -> Tolfenamic Acid 2A [periplasm]

1068. Tolfenamic Acid 2A diffusion extracellular to periplasm
   Tolfenamic Acid 2A [extracellular space] <-> Tolfenamic Acid 2A [periplasm]

1069. beta-glucuronidase reaction product export Tolfenamic Acid 2, periplasmatic
   Tolfenamic Acid 2 [cytosol] -> Tolfenamic Acid 2 [periplasm]

1070. Tolfenamic Acid 2 diffusion extracellular to periplasm
   Tolfenamic Acid 2 [extracellular space] <-> Tolfenamic Acid 2 [periplasm]

1071. beta-glucuronidase reaction product export Tolfenamic Acid 3, periplasmatic
   Tolfenamic Acid 3 [cytosol] -> Tolfenamic Acid 3 [periplasm]

1072. Tolfenamic Acid 3 diffusion extracellular to periplasm
   Tolfenamic Acid 3 [extracellular space] <-> Tolfenamic Acid 3 [periplasm]

1073. beta-glucuronidase reaction product export Tolfenamic Acid 4, periplasmatic
   Tolfenamic Acid 4 [cytosol] -> Tolfenamic Acid 4 [periplasm]

1074. Tolfenamic Acid 4 diffusion extracellular to periplasm
   Tolfenamic Acid 4 [extracellular space] <-> Tolfenamic Acid 4 [periplasm]

1075. N-(2-Hydroxymethyl-3-Chlorophenyl)-Anthranilic Acid  diffusion extracellular to periplasm
   N-(2-Hydroxymethyl-3-Chlorophenyl)-Anthranilic Acid [extracellular space] <-> N-(2-Hydroxymethyl-3-Chlorophenyl)-Anthranilic Acid [periplasm]

1076. Glucuronate transport in via proton symport N-(2-Hydroxymethyl-3-Chlorophenyl)-Anthranilic Acid, periplasmatic
   H+ [periplasm] + N-(2-Hydroxymethyl-3-Chlorophenyl)-Anthranilic Acid [periplasm] -> H+ [cytosol] + N-(2-Hydroxymethyl-3-Chlorophenyl)-Anthranilic Acid [cytosol]

1077. N-(2-Hydroxymethyl-3-Chloro-4-Hydroxyphenyl)-Anthranilic Acid  diffusion extracellular to periplasm
   N-(2-Hydroxymethyl-3-Chloro-4-Hydroxyphenyl)-Anthranilic Acid [extracellular space] <-> N-(2-Hydroxymethyl-3-Chloro-4-Hydroxyphenyl)-Anthranilic Acid [periplasm]

1078. Glucuronate transport in via proton symport N-(2-Hydroxymethyl-3-Chloro-4-Hydroxyphenyl)-Anthranilic Acid, periplasmatic
   H+ [periplasm] + N-(2-Hydroxymethyl-3-Chloro-4-Hydroxyphenyl)-Anthranilic Acid [periplasm] -> H+ [cytosol] + N-(2-Hydroxymethyl-3-Chloro-4-Hydroxyphenyl)-Anthranilic Acid [cytosol]

1079. N-(2-Formyl-3-Chlorophenyl) Anthranilic Acid  diffusion extracellular to periplasm
   N-(2-Formyl-3-Chlorophenyl) Anthranilic Acid [extracellular space] <-> N-(2-Formyl-3-Chlorophenyl) Anthranilic Acid [periplasm]

1080. Glucuronate transport in via proton symport N-(2-Formyl-3-Chlorophenyl) Anthranilic Acid, periplasmatic
   H+ [periplasm] + N-(2-Formyl-3-Chlorophenyl) Anthranilic Acid [periplasm] -> H+ [cytosol] + N-(2-Formyl-3-Chlorophenyl) Anthranilic Acid [cytosol]

1081. Tolfenamic Acid M4A diffusion extracellular to periplasm
   Tolfenamic Acid M4A [extracellular space] <-> Tolfenamic Acid M4A [periplasm]

1082. Glucuronate transport in via proton symport Tolfenamic Acid M4A, periplasmatic
   H+ [periplasm] + Tolfenamic Acid M4A [periplasm] -> H+ [cytosol] + Tolfenamic Acid M4A [cytosol]

1083. N-(2-Methyl-3- Chloro-4-Hydroxyphenyl)-Anthranilic Acid  diffusion extracellular to periplasm
   N-(2-Methyl-3- Chloro-4-Hydroxyphenyl)-Anthranilic Acid [extracellular space] <-> N-(2-Methyl-3- Chloro-4-Hydroxyphenyl)-Anthranilic Acid [periplasm]

1084. Glucuronate transport in via proton symport N-(2-Methyl-3- Chloro-4-Hydroxyphenyl)-Anthranilic Acid, periplasmatic
   H+ [periplasm] + N-(2-Methyl-3- Chloro-4-Hydroxyphenyl)-Anthranilic Acid [periplasm] -> H+ [cytosol] + N-(2-Methyl-3- Chloro-4-Hydroxyphenyl)-Anthranilic Acid [cytosol]

1085. Tolfenamic Acid M5A diffusion extracellular to periplasm
   Tolfenamic Acid M5A [extracellular space] <-> Tolfenamic Acid M5A [periplasm]

1086. Glucuronate transport in via proton symport Tolfenamic Acid M5A, periplasmatic
   H+ [periplasm] + Tolfenamic Acid M5A [periplasm] -> H+ [cytosol] + Tolfenamic Acid M5A [cytosol]

1087. Tolfenamic Acid M5B diffusion extracellular to periplasm
   Tolfenamic Acid M5B [extracellular space] <-> Tolfenamic Acid M5B [periplasm]

1088. Glucuronate transport in via proton symport Tolfenamic Acid M5B, periplasmatic
   H+ [periplasm] + Tolfenamic Acid M5B [periplasm] -> H+ [cytosol] + Tolfenamic Acid M5B [cytosol]

1089. N-(2-Methyl-3-Chloro-5-Hydroxyphenyl)-Anthranilic Acid  diffusion extracellular to periplasm
   N-(2-Methyl-3-Chloro-5-Hydroxyphenyl)-Anthranilic Acid [extracellular space] <-> N-(2-Methyl-3-Chloro-5-Hydroxyphenyl)-Anthranilic Acid [periplasm]

1090. Glucuronate transport in via proton symport N-(2-Methyl-3-Chloro-5-Hydroxyphenyl)-Anthranilic Acid, periplasmatic
   H+ [periplasm] + N-(2-Methyl-3-Chloro-5-Hydroxyphenyl)-Anthranilic Acid [periplasm] -> H+ [cytosol] + N-(2-Methyl-3-Chloro-5-Hydroxyphenyl)-Anthranilic Acid [cytosol]

1091. beta-glucuronidase reaction product export N-(2-Methyl-3-Chloro-5-Hydroxyphenyl)-Anthranilic Acid, periplasmatic
   N-(2-Methyl-3-Chloro-5-Hydroxyphenyl)-Anthranilic Acid [cytosol] -> N-(2-Methyl-3-Chloro-5-Hydroxyphenyl)-Anthranilic Acid [periplasm]

1092. N-(2-Carboxy-3-Chlorophenyl)-Anthranilic Acid  diffusion extracellular to periplasm
   N-(2-Carboxy-3-Chlorophenyl)-Anthranilic Acid [extracellular space] <-> N-(2-Carboxy-3-Chlorophenyl)-Anthranilic Acid [periplasm]

1093. Glucuronate transport in via proton symport N-(2-Carboxy-3-Chlorophenyl)-Anthranilic Acid, periplasmatic
   H+ [periplasm] + N-(2-Carboxy-3-Chlorophenyl)-Anthranilic Acid [periplasm] -> H+ [cytosol] + N-(2-Carboxy-3-Chlorophenyl)-Anthranilic Acid [cytosol]

1094. N-(2-Methyl-3-Chloro-4-Metoxyphenyl)-Anthranilic Acid  diffusion extracellular to periplasm
   N-(2-Methyl-3-Chloro-4-Metoxyphenyl)-Anthranilic Acid [extracellular space] <-> N-(2-Methyl-3-Chloro-4-Metoxyphenyl)-Anthranilic Acid [periplasm]

1095. Glucuronate transport in via proton symport N-(2-Methyl-3-Chloro-4-Metoxyphenyl)-Anthranilic Acid, periplasmatic
   H+ [periplasm] + N-(2-Methyl-3-Chloro-4-Metoxyphenyl)-Anthranilic Acid [periplasm] -> H+ [cytosol] + N-(2-Methyl-3-Chloro-4-Metoxyphenyl)-Anthranilic Acid [cytosol]

1096. beta-glucuronidase reaction product export Tolfenamic Acid, periplasmatic
   Tolfenamic Acid [cytosol] -> Tolfenamic Acid [periplasm]

1097. Tolfenamic Acid diffusion extracellular to periplasm
   Tolfenamic Acid [extracellular space] <-> Tolfenamic Acid [periplasm]

1098. Telmisartan Glucuronide diffusion extracellular to periplasm
   Telmisartan Glucuronide [extracellular space] <-> Telmisartan Glucuronide [periplasm]

1099. Glucuronate transport in via proton symport Telmisartan Glucuronide, periplasmatic
   H+ [periplasm] + Telmisartan Glucuronide [periplasm] -> H+ [cytosol] + Telmisartan Glucuronide [cytosol]

1100. beta-glucuronidase reaction product export Telmisartan, periplasmatic
   Telmisartan [cytosol] -> Telmisartan [periplasm]

1101. Telmisartan diffusion extracellular to periplasm
   Telmisartan [extracellular space] <-> Telmisartan [periplasm]

1102. beta-glucuronidase reaction product export thiomethyl-conjugate-acetaminophen, periplasmatic
   thiomethyl-conjugate-acetaminophen [cytosol] -> thiomethyl-conjugate-acetaminophen [periplasm]

1103. thiomethyl-conjugate-acetaminophen diffusion extracellular to periplasm
   thiomethyl-conjugate-acetaminophen [extracellular space] <-> thiomethyl-conjugate-acetaminophen [periplasm]

1104. Trimethylamine N-oxide diffusion extracellular to periplasm
   Trimethylamine N-oxide [extracellular space] <-> Trimethylamine N-oxide [periplasm]

1105. trimethylamine diffusion extracellular to periplasm
   trimethylamine [extracellular space] <-> trimethylamine [periplasm]

1106. Tolcapone N-Acetyl Amino Glucuronide diffusion extracellular to periplasm
   Tolcapone N-Acetyl Amino Glucuronide [extracellular space] <-> Tolcapone N-Acetyl Amino Glucuronide [periplasm]

1107. Glucuronate transport in via proton symport Tolcapone N-Acetyl Amino Glucuronide, periplasmatic
   H+ [periplasm] + Tolcapone N-Acetyl Amino Glucuronide [periplasm] -> H+ [cytosol] + Tolcapone N-Acetyl Amino Glucuronide [cytosol]

1108. beta-glucuronidase reaction product export Tolcapone N-Acetyl Amino Metabolite, periplasmatic
   Tolcapone N-Acetyl Amino Metabolite [cytosol] -> Tolcapone N-Acetyl Amino Metabolite [periplasm]

1109. Tolcapone N-Acetyl Amino Metabolite diffusion extracellular to periplasm
   Tolcapone N-Acetyl Amino Metabolite [extracellular space] <-> Tolcapone N-Acetyl Amino Metabolite [periplasm]

1110. Tolcapone Amine Glucuronide diffusion extracellular to periplasm
   Tolcapone Amine Glucuronide [extracellular space] <-> Tolcapone Amine Glucuronide [periplasm]

1111. Glucuronate transport in via proton symport Tolcapone Amine Glucuronide, periplasmatic
   H+ [periplasm] + Tolcapone Amine Glucuronide [periplasm] -> H+ [cytosol] + Tolcapone Amine Glucuronide [cytosol]

1112. beta-glucuronidase reaction product export Tolcapone Amine Derivative, periplasmatic
   Tolcapone Amine Derivative [cytosol] -> Tolcapone Amine Derivative [periplasm]

1113. Tolcapone Amine Derivative diffusion extracellular to periplasm
   Tolcapone Amine Derivative [extracellular space] <-> Tolcapone Amine Derivative [periplasm]

1114. Tolcapone 3-Beta-D-Glucuronide diffusion extracellular to periplasm
   Tolcapone 3-Beta-D-Glucuronide [extracellular space] <-> Tolcapone 3-Beta-D-Glucuronide [periplasm]

1115. Glucuronate transport in via proton symport Tolcapone 3-Beta-D-Glucuronide, periplasmatic
   H+ [periplasm] + Tolcapone 3-Beta-D-Glucuronide [periplasm] -> H+ [cytosol] + Tolcapone 3-Beta-D-Glucuronide [cytosol]

1116. beta-glucuronidase reaction product export Tolcapone?Ñ?è, periplasmatic
   Tolcapone [cytosol] -> Tolcapone [periplasm]

1117. Tolcapone?Ñ?è diffusion extracellular to periplasm
   Tolcapone [extracellular space] <-> Tolcapone [periplasm]

1118. beta-glucuronidase reaction product export Tempol Hydroxylamine, periplasmatic
   Tempol Hydroxylamine [cytosol] -> Tempol Hydroxylamine [periplasm]

1119. Tempol Hydroxylamine diffusion extracellular to periplasm
   Tempol Hydroxylamine [extracellular space] <-> Tempol Hydroxylamine [periplasm]

1120. Tempol 1-O-Glucuronide And 4-O-Glucoside diffusion extracellular to periplasm
   Tempol 1-O-Glucuronide And 4-O-Glucoside [extracellular space] <-> Tempol 1-O-Glucuronide And 4-O-Glucoside [periplasm]

1121. Glucuronate transport in via proton symport Tempol 1-O-Glucuronide And 4-O-Glucoside, periplasmatic
   H+ [periplasm] + Tempol 1-O-Glucuronide And 4-O-Glucoside [periplasm] -> H+ [cytosol] + Tempol 1-O-Glucuronide And 4-O-Glucoside [cytosol]

1122. Tempol 4-O-Glucuronide diffusion extracellular to periplasm
   Tempol 4-O-Glucuronide [extracellular space] <-> Tempol 4-O-Glucuronide [periplasm]

1123. Glucuronate transport in via proton symport Tempol 4-O-Glucuronide, periplasmatic
   H+ [periplasm] + Tempol 4-O-Glucuronide [periplasm] -> H+ [cytosol] + Tempol 4-O-Glucuronide [cytosol]

1124. beta-glucuronidase reaction product export Tempol 4-O-Glucoside, periplasmatic
   Tempol 4-O-Glucoside [cytosol] -> Tempol 4-O-Glucoside [periplasm]

1125. Tempol 4-O-Glucoside diffusion extracellular to periplasm
   Tempol 4-O-Glucoside [extracellular space] <-> Tempol 4-O-Glucoside [periplasm]

1126. Trehalose diffusion extracellular to periplasm
   Trehalose [extracellular space] <-> Trehalose [periplasm]

1127. trehalose transport via PEP:Pyr PTS, periplasmatic, EC 2.7.1.69
   Phosphoenolpyruvate [cytosol] + Trehalose [periplasm] -> Pyruvate [cytosol] + alpha,alpha-Trehalose 6-phosphate [cytosol]

1128. L-tryptophan diffusion extracellular to periplasm
   L-tryptophan [extracellular space] <-> L-tryptophan [periplasm]

1129. L-tryptophan reversible transport via proton symport, periplasmatic
   H+ [periplasm] + L-tryptophan [periplasm] <-> H+ [cytosol] + L-tryptophan [cytosol]

1130. thiomethyl-sulphoxide-acetaminophen-glucuronide diffusion extracellular to periplasm
   thiomethyl-sulphoxide-acetaminophen-glucuronide [extracellular space] <-> thiomethyl-sulphoxide-acetaminophen-glucuronide [periplasm]

1131. Glucuronate transport in via proton symport thiomethyl-sulphoxide-acetaminophen-glucuronide, periplasmatic
   H+ [periplasm] + thiomethyl-sulphoxide-acetaminophen-glucuronide [periplasm] -> H+ [cytosol] + thiomethyl-sulphoxide-acetaminophen-glucuronide [cytosol]

1132. thiosulfate(2-) diffusion extracellular to periplasm
   thiosulfate(2-) [extracellular space] <-> thiosulfate(2-) [periplasm]

1133. thiosulfate transport via ABC system, periplasmatic, EC 3.6.3.25
   ATP [cytosol] + H2O [cytosol] + thiosulfate(2-) [periplasm] -> ADP [cytosol] + H+ [cytosol] + phosphate [cytosol] + thiosulfate(2-) [cytosol]

1134. tetradecanoate (n-C14:0) diffusion extracellular to periplasm
   tetradecanoate (n-C14:0) [extracellular space] <-> tetradecanoate (n-C14:0) [periplasm]

1135. Tetradecanoate transport via proton symport, periplasmatic
   H+ [periplasm] + tetradecanoate (n-C14:0) [periplasm] -> H+ [cytosol] + tetradecanoate (n-C14:0) [cytosol]

1136. L-tyrosine diffusion extracellular to periplasm
   L-tyrosine [extracellular space] <-> L-tyrosine [periplasm]

1137. L-tyrosine reversible transport via proton symport, periplasmatic
   H+ [periplasm] + L-tyrosine [periplasm] <-> H+ [cytosol] + L-tyrosine [cytosol]

1138. uracil diffusion extracellular to periplasm
   uracil [extracellular space] <-> uracil [periplasm]

1139. uracil transport in via proton symport, periplasmatic
   H+ [periplasm] + uracil [periplasm] -> H+ [cytosol] + uracil [cytosol]

1140. Uridine diffusion extracellular to periplasm
   Uridine [extracellular space] <-> Uridine [periplasm]

1141. Uridine Transport in via Proton Symport Reversible, periplasmatic
   H+ [periplasm] + Uridine [periplasm] <-> H+ [cytosol] + Uridine [cytosol]

1142. Uridine Transport in via Sodium Symport, periplasmatic
   Sodium [periplasm] + Uridine [periplasm] -> Sodium [cytosol] + Uridine [cytosol]

1143. L-valine diffusion extracellular to periplasm
   L-valine [extracellular space] <-> L-valine [periplasm]

1144. L-valine transport via ABC system, periplasmatic
   ATP [cytosol] + H2O [cytosol] + L-valine [periplasm] -> ADP [cytosol] + H+ [cytosol] + phosphate [cytosol] + L-valine [cytosol]

1145. L-valine reversible transport via proton symport, periplasmatic
   H+ [periplasm] + L-valine [periplasm] <-> H+ [cytosol] + L-valine [cytosol]

1146. Xanthine diffusion extracellular to periplasm
   Xanthine [extracellular space] <-> Xanthine [periplasm]

1147. xanthine transport in via proton symport, periplasmatic
   H+ [periplasm] + Xanthine [periplasm] -> H+ [cytosol] + Xanthine [cytosol]

1148. aldehydo-D-xylose diffusion extracellular to periplasm
   aldehydo-D-xylose [extracellular space] <-> aldehydo-D-xylose [periplasm]

1149. D-xylose transport via ABC system, periplasmatic
   ATP [cytosol] + H2O [cytosol] + aldehydo-D-xylose [periplasm] -> ADP [cytosol] + H+ [cytosol] + phosphate [cytosol] + aldehydo-D-xylose [cytosol]

1150. D-Xylose Reversible Transport, periplasmatic
   aldehydo-D-xylose [periplasm] <-> aldehydo-D-xylose [cytosol]

1151. Zinc diffusion extracellular to periplasm
   Zinc [extracellular space] <-> Zinc [periplasm]

1152. zinc transport via ABC system, periplasmatic, EC 3.6.3.5
   ATP [cytosol] + H2O [cytosol] + Zinc [periplasm] -> ADP [cytosol] + H+ [cytosol] + phosphate [cytosol] + Zinc [cytosol]

Subsystem: Transport, periplasmatic